# Butanoate metabolism - Candidate division TM6 bacterium GW2011_GWF2_28_16
KEGG pathway tmg00650
Organism: Candidate division TM6 bacterium GW2011_GWF2_28_16 (Prokaryotes > Bacteria > Bacteria incertae sedis > Bacteria candidate phyla)
Projected from a reference pathway through KEGG orthologs, so not all of it need apply to this organism.
Only part of this genome's gene assignments is listed here.
Class: Metabolism > Carbohydrate metabolism

[Reactions]
  Acetyl-CoA <=> Acetoacetyl-CoA. 2 Acetyl-CoA <=> CoA + Acetoacetyl-CoA (R00238, EC 2.3.1.9). Catalysed by acetyl-CoA C-acetyltransferase: US01_C0001G0066.
  Acetoacetyl-CoA + Acetyl-CoA => (S)-3-Hydroxy-3-methylglutaryl-CoA. (S)-3-Hydroxy-3-methylglutaryl-CoA + CoA <=> Acetyl-CoA + H2O + Acetoacetyl-CoA (R01978, EC 2.3.3.10). Catalysed by hydroxymethylglutaryl-CoA synthase: US01_C0001G0065.
  Pyruvate => Acetyl-CoA. Acetyl-CoA + Formate <=> CoA + Pyruvate (R00212, EC 2.3.1.54). Catalysed by formate C-acetyltransferase: US01_C0001G0459.
  Pyruvate => Acetyl-CoA. 2 Reduced ferredoxin + Acetyl-CoA + CO2 + 2 H+ <=> 2 Oxidized ferredoxin + Pyruvate + CoA (R01196, EC 1.2.7.11). Catalysed by 2-oxoglutarate/2-oxoacid ferredoxin oxidoreductase subunit alpha: US01_C0001G0686; 2-oxoglutarate/2-oxoacid ferredoxin oxidoreductase subunit beta: US01_C0001G0685.
